lane122s000543_bin.1.p (franciscozorrilla/soil_auxo): Transport
Organism: an organism or community that the file does not name
96 reactions and 76 genes.
The model file names no subsystems; reactions are grouped by the subsystem or pathway that their identifiers have in BiGG, VMH, KEGG or MetaCyc, so a group may be only a fragment of its pathway.

1. 3  AMP transport inout via proton symport (3AMPt6)
   3 AMP [extracellular space] + H+ [extracellular space] → 3 AMP [cytosol] + H+ [cytosol]

2. 3  CMP transport in via proton symport (3CMPt6)
   3 CMP [extracellular space] + H+ [extracellular space] → 3 CMP [cytosol] + H+ [cytosol]

3. 3GMP transport via diffusion (extracellular to cytoplasm) (3GMPtex_1)
   Guanosine 3 phosphate [extracellular space] ⇌ Guanosine 3 phosphate [cytosol]

4. 3  UMP transport in via proton symport (3UMPt6)
   3 UMP [extracellular space] + H+ [extracellular space] → 3 UMP [cytosol] + H+ [cytosol]

5. 5-Dehydro-D-gluconate transport (transport mechanism unknown - evidence from biolog data) (5DGLCN_Et)
   5-Dehydro-D-gluconate [extracellular space] ⇌ 5-Dehydro-D-gluconate [cytosol]

6. L arabinitol transport via passive diffusion (ABTt_1)
   L Arabinitol [extracellular space] ⇌ L Arabinitol [cytosol]

7. N-Acetyl-D-glucosamine transport via PEP:Pyr PTS (ACGApts)
   N-Acetyl-D-glucosamine [extracellular space] + Phosphoenolpyruvate [cytosol] → N-Acetyl-D-glucosamine 6-phosphate [cytosol] + Pyruvate [cytosol]
   Genes: NODE_19_length_60685_cov_140_823769_30 and NODE_19_length_60685_cov_140_823769_31

8. Acetate reversible transport via proton symport (ACt2r_1)
   Acetate [cytosol] + H+ [extracellular space] → Acetate [extracellular space] + H+ [cytosol]

9. Adenosine transport in via proton symport (ADNt2)
   Adenosine [extracellular space] + H+ [extracellular space] → Adenosine [cytosol] + H+ [cytosol]
   Genes: NODE_4_length_354103_cov_152_175837_112

10. L-arabinose transport via ABC system (ARBabc), EC 3.6.3.17
   L-Arabinose [extracellular space] + ATP [cytosol] + H2O [cytosol] → ADP [cytosol] + L-Arabinose [cytosol] + H+ [cytosol] + Phosphate [cytosol]
   Genes: NODE_11_length_102241_cov_141_220968_83 and NODE_25_length_16894_cov_155_571267_11

11. R R  butanediol transport (BTDt_RR)
   R R 2 3 Butanediol [cytosol] ⇌ R R 2 3 Butanediol [extracellular space]

12. Butanesulfonate transport via ABC system (BUTSabc)
   ATP [cytosol] + Butanesulfonate [extracellular space] + H2O [cytosol] → ADP [cytosol] + Butanesulfonate [cytosol] + H+ [cytosol] + Phosphate [cytosol]
   Genes: NODE_17_length_68392_cov_149_570929_20

13. Cadmium transport out via ABC system (CD2abc1), EC 3.6.3.3, 3.6.3.46
   ATP [cytosol] + Cadmium [cytosol] + H2O [cytosol] → ADP [cytosol] + Cadmium [extracellular space] + H+ [cytosol] + Phosphate [cytosol]
   Genes: NODE_13_length_81004_cov_128_208608_70

14. Cadminum transport out via antiport (CD2t4)
   Cadmium [cytosol] + H+ [extracellular space] + Potassium [extracellular space] → Cadmium [extracellular space] + H+ [cytosol] + Potassium [cytosol]
   Genes: NODE_2_length_541724_cov_114_847661_2

15. Potassium transport via uniport (facilitated diffusion) (Kt1)
   Potassium [extracellular space] ⇌ Potassium [cytosol]
   Genes: NODE_1_length_546875_cov_126_235881_483

16. Cellobiose transport via ATP transporter (CELLBabc)
   ATP [cytosol] + Cellobiose [extracellular space] + H2O [cytosol] → ADP [cytosol] + Cellobiose [cytosol] + H+ [cytosol] + Phosphate [cytosol]
   Genes: (NODE_12_length_99897_cov_164_472310_2 and NODE_27_length_7620_cov_149_598568_1) or (NODE_27_length_7620_cov_149_598568_1 and NODE_27_length_7620_cov_149_598568_2)

17. Cobalt transport via ABC system (COabc)
   ATP [cytosol] + Co2+ [extracellular space] + H2O [cytosol] → ADP [cytosol] + Co2+ [cytosol] + H+ [cytosol] + Phosphate [cytosol]
   Genes: NODE_3_length_444554_cov_152_577850_28

18. Cytosine transport in via proton symport (CSNt2)
   Cytosine [extracellular space] + H+ [extracellular space] → Cytosine [cytosol] + H+ [cytosol]
   Genes: NODE_1_length_546875_cov_126_235881_114 or NODE_4_length_354103_cov_152_175837_112 or NODE_4_length_354103_cov_152_175837_170

19. Major Facilitator(MFS) TCDB:2.A.1.14.6 (Clt)
   Chloride [extracellular space] ⇌ Chloride [cytosol]
   Genes: NODE_12_length_99897_cov_164_472310_27 or NODE_2_length_541724_cov_114_847661_20

20. Dipeptide transport via ABC system  ala asp (DIPEPabc1)
   Ala L asp L [extracellular space] + ATP [cytosol] + H2O [cytosol] → ADP [cytosol] + Ala L asp L [cytosol] + H+ [cytosol] + Phosphate [cytosol]
   Genes: NODE_11_length_102241_cov_141_220968_17 and NODE_11_length_102241_cov_141_220968_18 and NODE_5_length_231463_cov_126_097054_104

21. Dipeptide transport via ABC system  gly glu (DIPEPabc10)
   ATP [cytosol] + Gly glu L [extracellular space] + H2O [cytosol] → ADP [cytosol] + Gly glu L [cytosol] + H+ [cytosol] + Phosphate [cytosol]
   Genes: NODE_11_length_102241_cov_141_220968_17 and NODE_11_length_102241_cov_141_220968_18 and NODE_5_length_231463_cov_126_097054_104

22. Dipeptide transport via ABC system  met ala (DIPEPabc12)
   ATP [cytosol] + H2O [cytosol] + Met L ala L C8H16N2O3S [extracellular space] → ADP [cytosol] + H+ [cytosol] + Met L ala L C8H16N2O3S [cytosol] + Phosphate [cytosol]
   Genes: NODE_11_length_102241_cov_141_220968_17 and NODE_11_length_102241_cov_141_220968_18 and NODE_5_length_231463_cov_126_097054_104

23. Dipeptide transport via ABC system  gly asp (DIPEPabc13)
   ATP [cytosol] + Gly asp L [extracellular space] + H2O [cytosol] → ADP [cytosol] + Gly asp L [cytosol] + H+ [cytosol] + Phosphate [cytosol]
   Genes: NODE_11_length_102241_cov_141_220968_17 and NODE_11_length_102241_cov_141_220968_18 and NODE_5_length_231463_cov_126_097054_104

24. Dipeptide transport via ABC system  cgly (DIPEPabc15)
   ATP [cytosol] + Cys Gly [extracellular space] + H2O [cytosol] → ADP [cytosol] + Cys Gly [cytosol] + H+ [cytosol] + Phosphate [cytosol]
   Genes: NODE_11_length_102241_cov_141_220968_17 and NODE_11_length_102241_cov_141_220968_18 and NODE_5_length_231463_cov_126_097054_104

25. Dipeptide transport via ABC system  gly asn (DIPEPabc8)
   ATP [cytosol] + Gly asn L [extracellular space] + H2O [cytosol] → ADP [cytosol] + Gly asn L [cytosol] + H+ [cytosol] + Phosphate [cytosol]
   Genes: NODE_11_length_102241_cov_141_220968_17 and NODE_11_length_102241_cov_141_220968_18 and NODE_5_length_231463_cov_126_097054_104

26. 1-deoxy-d-xyluose transport (DXYLUDtex)
   1-deoxy-D-xylulose [extracellular space] ⇌ 1-deoxy-D-xylulose [periplasm]

27. Ethanolamine transport inout via proton symport (ETHAt6)
   Ethanolamine [extracellular space] + H+ [extracellular space] → Ethanolamine [cytosol] + H+ [cytosol]
   Genes: NODE_9_length_184793_cov_108_979623_35

28. Ethanesulfonate transport via ABC system (ETHSabc)
   ATP [cytosol] + Ethanesulfonate [extracellular space] + H2O [cytosol] → ADP [cytosol] + Ethanesulfonate [cytosol] + H+ [cytosol] + Phosphate [cytosol]
   Genes: NODE_17_length_68392_cov_149_570929_20

29. Iron (II) transport via ABC system (FE2abc)
   ATP [cytosol] + Fe2+ [extracellular space] + H2O [cytosol] → ADP [cytosol] + Fe2+ [cytosol] + H+ [cytosol] + Phosphate [cytosol]
   Genes: NODE_5_length_231463_cov_126_097054_139 or NODE_7_length_217986_cov_104_538344_58

30. Iron (III) transport via ABC system (FE3abc), EC 3.6.3.30
   ATP [cytosol] + Iron (Fe3+) [extracellular space] + H2O [cytosol] → ADP [cytosol] + Iron (Fe3+) [cytosol] + H+ [cytosol] + Phosphate [cytosol]
   Genes: NODE_17_length_68392_cov_149_570929_6 and NODE_17_length_68392_cov_149_570929_8

31. D-fructose transport via PEP:Pyr PTS (FRUpts)
   D-Fructose [extracellular space] + Phosphoenolpyruvate [cytosol] → D-Fructose 1-phosphate [cytosol] + Pyruvate [cytosol]
   Genes: NODE_19_length_60685_cov_140_823769_30 and NODE_19_length_60685_cov_140_823769_31

32. Galactomannan transport via ABC system (GALMAN4abc)
   ATP [cytosol] + Galactomannan(n=4 repeat units mannose, alpha-1,4 man) [extracellular space] + H2O [cytosol] → ADP [cytosol] + Galactomannan(n=4 repeat units mannose, alpha-1,4 man) [cytosol] + H+ [cytosol] + Phosphate [cytosol]
   Genes: NODE_11_length_102241_cov_141_220968_16 and NODE_11_length_102241_cov_141_220968_17 and NODE_5_length_231463_cov_126_097054_102

33. D-Galacturonate transport (transport mechanism unknown - evidence from biolog data) (GALUR_Et)
   D-Galacturonate [extracellular space] ⇌ D-Galacturonate [cytosol]

34. D-galactose transport via ABC system (GALabc), EC 3.6.3.17
   ATP [cytosol] + D-Galactose [extracellular space] + H2O [cytosol] → ADP [cytosol] + D-Galactose [cytosol] + H+ [cytosol] + Phosphate [cytosol]
   Genes: NODE_3_length_444554_cov_152_577850_364 and NODE_3_length_444554_cov_152_577850_365

35. D-glucosamine transport via PEP:Pyr PTS (GAMpts)
   D-Glucosamine [extracellular space] + Phosphoenolpyruvate [cytosol] → D-Glucosamine 6-phosphate [cytosol] + Pyruvate [cytosol]
   Genes: NODE_19_length_60685_cov_140_823769_30 and NODE_19_length_60685_cov_140_823769_31

36. D-glucuronate transport via proton symport, reversible (GLCURt2r)
   D-Glucuronate [extracellular space] + H+ [extracellular space] → D-Glucuronate [cytosol] + H+ [cytosol]
   Genes: NODE_4_length_354103_cov_152_175837_239

37. D-glucose transport via ABC system (GLCabc), EC 3.6.3.17
   ATP [cytosol] + D-Glucose [extracellular space] + H2O [cytosol] → ADP [cytosol] + D-Glucose [cytosol] + H+ [cytosol] + Phosphate [cytosol]
   Genes: NODE_3_length_444554_cov_152_577850_364 and NODE_3_length_444554_cov_152_577850_365

38. D-glucose transport via PEP:Pyr PTS (GLCpts)
   D-Glucose [extracellular space] + Phosphoenolpyruvate [cytosol] → D-Glucose 6-phosphate [cytosol] + Pyruvate [cytosol]
   Genes: NODE_19_length_60685_cov_140_823769_30 and NODE_19_length_60685_cov_140_823769_31

39. L-glutamine transport via ABC system (GLNabc), EC 3.6.3.21
   ATP [cytosol] + L-Glutamine [extracellular space] + H2O [cytosol] → ADP [cytosol] + L-Glutamine [cytosol] + H+ [cytosol] + Phosphate [cytosol]
   Genes: NODE_8_length_212778_cov_143_609913_43 or (NODE_8_length_212778_cov_143_609913_79 and NODE_8_length_212778_cov_143_609913_80 and NODE_8_length_212778_cov_143_609913_81) or (NODE_9_length_184793_cov_108_979623_152 and NODE_9_length_184793_cov_108_979623_153 and NODE_9_length_184793_cov_108_979623_154 and NODE_9_length_184793_cov_108_979623_155)

40. Glucan transport via ATP transporter (GLUCAN2abc)
   ATP [cytosol] + Beta-1,3/1,4-glucan (Barley, n=6, Glc beta1->3,4 Glc) [extracellular space] + H2O [cytosol] → ADP [cytosol] + Beta-1,3/1,4-glucan (Barley, n=6, Glc beta1->3,4 Glc) [cytosol] + H+ [cytosol] + Phosphate [cytosol]

41. Glucan transport via ATP transporter (GLUCANabc)
   ATP [cytosol] + Beta-1,3/1,4-glucan (Barley, n=4, Glc beta1->3,4 Glc) [extracellular space] + H2O [cytosol] → ADP [cytosol] + Beta-1,3/1,4-glucan (Barley, n=4, Glc beta1->3,4 Glc) [cytosol] + H+ [cytosol] + Phosphate [cytosol]

42. Glycine betaine transport via ABC system (GLYBabc)
   ATP [cytosol] + Glycine betaine [extracellular space] + H2O [cytosol] → ADP [cytosol] + Glycine betaine [cytosol] + H+ [cytosol] + Phosphate [cytosol]
   Genes: NODE_3_length_444554_cov_152_577850_110

43. Sn-Glycerol 3-phosphate transport via ABC system (GLYC3Pabc), EC 3.6.3.20
   ATP [cytosol] + Glycerol 3-phosphate [extracellular space] + H2O [cytosol] → ADP [cytosol] + Glycerol 3-phosphate [cytosol] + H+ [cytosol] + Phosphate [cytosol]
   Genes: NODE_10_length_108236_cov_136_662710_41 and NODE_1_length_546875_cov_126_235881_227 and NODE_25_length_16894_cov_155_571267_10

44. H2s transport (diffusion) (H2St1)
   Hydrogen sulfide [cytosol] ⇌ Hydrogen sulfide [extracellular space]
   Genes: none (spontaneous)

45. Hexanesulfonate transport via ABC system (HEXSabc)
   ATP [cytosol] + H2O [cytosol] + Hexanesulfonate [extracellular space] → ADP [cytosol] + H+ [cytosol] + Hexanesulfonate [cytosol] + Phosphate [cytosol]
   Genes: NODE_17_length_68392_cov_149_570929_20

46. Ydroxyphenylacetate transport in via proton symporter (HPACt2r)
   4-Hydroxyphenylacetate [extracellular space] + H+ [extracellular space] → 4-Hydroxyphenylacetate [cytosol] + H+ [cytosol]

47. Inositol transport in via ABC transport (INSTabc)
   ATP [cytosol] + H2O [cytosol] + Myo-Inositol [extracellular space] → ADP [cytosol] + H+ [cytosol] + Myo-Inositol [cytosol] + Phosphate [cytosol]
   Genes: NODE_8_length_212778_cov_143_609913_43

48. Inosine transport in via proton symport (INSt2)
   H+ [extracellular space] + Inosine [extracellular space] → H+ [cytosol] + Inosine [cytosol]
   Genes: NODE_4_length_354103_cov_152_175837_112

49. Isethionate transport via ABC system (ISTNTabc)
   ATP [cytosol] + H2O [cytosol] + Isethionate [extracellular space] → ADP [cytosol] + H+ [cytosol] + Isethionate [cytosol] + Phosphate [cytosol]
   Genes: NODE_17_length_68392_cov_149_570929_20

50. Lactose transport via ABC system (import) (LCTSabc)
   ATP [cytosol] + H2O [cytosol] + Lactose [extracellular space] → ADP [cytosol] + H+ [cytosol] + Lactose [cytosol] + Phosphate [cytosol]
   Genes: NODE_8_length_212778_cov_143_609913_142 and NODE_8_length_212778_cov_143_609913_143 and NODE_8_length_212778_cov_143_609913_144

51. Laminoribiose transport via ABC-transporter (LMN2abc)
   ATP [cytosol] + H2O [cytosol] + Laminaribiose [extracellular space] → ADP [cytosol] + H+ [cytosol] + Laminaribiose [cytosol] + Phosphate [cytosol]
   Genes: (NODE_12_length_99897_cov_164_472310_2 and NODE_27_length_7620_cov_149_598568_1) or (NODE_3_length_444554_cov_152_577850_364 and NODE_3_length_444554_cov_152_577850_365)

52. L lysine transport out via proton antiport reversible (LYSt3r)
   H+ [extracellular space] + L-Lysine [cytosol] → H+ [cytosol] + L-Lysine [extracellular space]
   Genes: NODE_3_length_444554_cov_152_577850_88

53. Maltotriose transport via ABC system (MALTTRabc), EC 3.6.3
   ATP [cytosol] + H2O [cytosol] + Maltotriose [extracellular space] → ADP [cytosol] + H+ [cytosol] + Maltotriose [cytosol] + Phosphate [cytosol]
   Genes: NODE_3_length_444554_cov_152_577850_364 or (NODE_3_length_444554_cov_152_577850_364 and NODE_3_length_444554_cov_152_577850_365)

54. Maltose transport via ABC system (MALTabc), EC 3.6.3.19
   ATP [cytosol] + H2O [cytosol] + Maltose [extracellular space] → ADP [cytosol] + H+ [cytosol] + Maltose [cytosol] + Phosphate [cytosol]
   Genes: NODE_3_length_444554_cov_152_577850_364 or (NODE_10_length_108236_cov_136_662710_41 and NODE_13_length_81004_cov_128_208608_45) or (NODE_3_length_444554_cov_152_577850_364 and NODE_3_length_444554_cov_152_577850_365)

55. D-Malate transport (transport mechanism unknown - evidence from biolog data) (MAL_D_Et)
   D-Malate [extracellular space] ⇌ D-Malate [cytosol]

56. D-mannose transport via PEP:Pyr PTS (MANpts)
   D-Mannose [extracellular space] + Phosphoenolpyruvate [cytosol] → D-Mannose 6-phosphate [cytosol] + Pyruvate [cytosol]
   Genes: NODE_19_length_60685_cov_140_823769_30 and NODE_19_length_60685_cov_140_823769_31

57. Melibiose transport via ABC system (import) (MELIBabc)
   ATP [cytosol] + H2O [cytosol] + Melibiose [extracellular space] → ADP [cytosol] + H+ [cytosol] + Melibiose [cytosol] + Phosphate [cytosol]
   Genes: NODE_3_length_444554_cov_152_577850_364 and NODE_3_length_444554_cov_152_577850_365

58. D-methionine transport via ABC system (METDabc)
   ATP [cytosol] + H2O [cytosol] + D-Methionine [extracellular space] → ADP [cytosol] + H+ [cytosol] + D-Methionine [cytosol] + Phosphate [cytosol]
   Genes: NODE_6_length_220677_cov_180_328903_174 or (NODE_14_length_79874_cov_130_563555_43 and NODE_14_length_79874_cov_130_563555_44)

59. L methionine R oxide transport via ABC system (METSRabc)
   ATP [cytosol] + H2O [cytosol] + L methionine R oxide [extracellular space] → ADP [cytosol] + H+ [cytosol] + L methionine R oxide [cytosol] + Phosphate [cytosol]
   Genes: NODE_6_length_220677_cov_180_328903_174 or (NODE_14_length_79874_cov_130_563555_43 and NODE_14_length_79874_cov_130_563555_44)

60. L-methionine transport via ABC system (METabc)
   ATP [cytosol] + H2O [cytosol] + L-Methionine [extracellular space] → ADP [cytosol] + H+ [cytosol] + L-Methionine [cytosol] + Phosphate [cytosol]
   Genes: NODE_6_length_220677_cov_180_328903_174 or (NODE_14_length_79874_cov_130_563555_43 and NODE_14_length_79874_cov_130_563555_44)

61. Magnesium transport in/out via permease (no H+) (MGt5)
   Magnesium [cytosol] ⇌ Magnesium [extracellular space]

62. Mannitol transport via PEP:Pyr PTS (MNLpts)
   D-Mannitol [extracellular space] + Phosphoenolpyruvate [cytosol] → D-Mannitol 1-phosphate [cytosol] + Pyruvate [cytosol]
   Genes: NODE_19_length_60685_cov_140_823769_29 and NODE_19_length_60685_cov_140_823769_30 and NODE_19_length_60685_cov_140_823769_31

63. Manganese transport via ABC system (MNabc), EC 3.6.3.35
   ATP [cytosol] + H2O [cytosol] + Manganese [extracellular space] → ADP [cytosol] + H+ [cytosol] + Manganese [cytosol] + Phosphate [cytosol]
   Genes: NODE_8_length_212778_cov_143_609913_43 or (NODE_2_length_541724_cov_114_847661_399 and NODE_6_length_220677_cov_180_328903_76)

64. Manganese transport in via proton symport (MNt2)
   H+ [extracellular space] + Manganese [extracellular space] → H+ [cytosol] + Manganese [cytosol]
   Genes: NODE_17_length_68392_cov_149_570929_40

65. Methanesulfonate transport via ABC system (MSO3abc)
   ATP [cytosol] + H2O [cytosol] + Methanesulfonate [extracellular space] → ADP [cytosol] + H+ [cytosol] + Methanesulfonate [cytosol] + Phosphate [cytosol]
   Genes: NODE_17_length_68392_cov_149_570929_20

66. PACt2r
   H+ [extracellular space] + Phenylacetic acid [extracellular space] → H+ [cytosol] + Phenylacetic acid [cytosol]

67. Phosphate transport in/out via three Na+ symporter (PIt7)
   3 Sodium [extracellular space] + Phosphate [extracellular space] → 3 Sodium [cytosol] + Phosphate [cytosol]

68. Propanoyl phosphate transport (transport mechanism unknown - evidence from biolog data) (PPAP_Et)
   Propanoyl phosphate [extracellular space] ⇌ Propanoyl phosphate [cytosol]

69. O Phospho L serine transport in via proton symport (PSER_Lt6)
   H+ [extracellular space] + O-Phospho-L-serine [extracellular space] → H+ [cytosol] + O-Phospho-L-serine [cytosol]

70. Putrescine transport via ABC system (PTRCabc), EC 3.6.3.31
   ATP [cytosol] + H2O [cytosol] + Putrescine [extracellular space] → ADP [cytosol] + H+ [cytosol] + Phosphate [cytosol] + Putrescine [cytosol]
   Genes: (NODE_16_length_72722_cov_115_277899_39 and NODE_16_length_72722_cov_115_277899_41 and NODE_8_length_212778_cov_143_609913_102) or (NODE_16_length_72722_cov_115_277899_41 and NODE_8_length_212778_cov_143_609913_101 and NODE_8_length_212778_cov_143_609913_103)

71. Agmatine/putrescine antiporter (periplasm) (AGMPTRCtpp)
   Agmatine [periplasm] + Putrescine [cytosol] ⇌ Agmatine [cytosol] + Putrescine [periplasm]

72. Riboflavin transport in via proton symport (RIBFLVt2)
   H+ [extracellular space] + Riboflavin C17H20N4O6 [extracellular space] → H+ [cytosol] + Riboflavin C17H20N4O6 [cytosol]

73. L-rhamnose transport (ATP-dependent) (RMNabc)
   ATP [cytosol] + H2O [cytosol] + L-Rhamnose [extracellular space] → ADP [cytosol] + H+ [cytosol] + Phosphate [cytosol] + L-Rhamnose [cytosol]
   Genes: NODE_11_length_102241_cov_141_220968_16 and NODE_11_length_102241_cov_141_220968_17

74. Sulfate transport in via proton symport (SO4t2)
   H+ [extracellular space] + Sulfate [extracellular space] → H+ [cytosol] + Sulfate [cytosol]
   Genes: NODE_12_length_99897_cov_164_472310_63 or NODE_3_length_444554_cov_152_577850_285

75. Spermidine transport via ABC system (SPMDabc), EC 3.6.3.31
   ATP [cytosol] + H2O [cytosol] + Spermidine [extracellular space] → ADP [cytosol] + H+ [cytosol] + Phosphate [cytosol] + Spermidine [cytosol]
   Genes: (NODE_16_length_72722_cov_115_277899_39 and NODE_16_length_72722_cov_115_277899_41 and NODE_8_length_212778_cov_143_609913_102) or (NODE_16_length_72722_cov_115_277899_41 and NODE_8_length_212778_cov_143_609913_101 and NODE_8_length_212778_cov_143_609913_103)

76. Sulfoacetate transport via ABC system (SULAabc)
   ATP [cytosol] + H2O [cytosol] + Sulfoacetate [extracellular space] → ADP [cytosol] + H+ [cytosol] + Phosphate [cytosol] + Sulfoacetate [cytosol]
   Genes: NODE_17_length_68392_cov_149_570929_20

77. Sulfate transport via ABC system (SULabc), EC 3.6.3.25
   ATP [cytosol] + H2O [cytosol] + Sulfate [extracellular space] → ADP [cytosol] + H+ [cytosol] + Phosphate [cytosol] + Sulfate [cytosol]
   Genes: NODE_1_length_546875_cov_126_235881_185

78. Taurine transport via ABC system (TAURabc), EC 3.6.3.36
   ATP [cytosol] + H2O [cytosol] + Taurine [extracellular space] → ADP [cytosol] + H+ [cytosol] + Phosphate [cytosol] + Taurine [cytosol]
   Genes: NODE_17_length_68392_cov_149_570929_20

79. Trehalose  transport via ABC system (TREabc)
   ATP [cytosol] + H2O [cytosol] + Trehalose [extracellular space] → ADP [cytosol] + H+ [cytosol] + Phosphate [cytosol] + Trehalose [cytosol]
   Genes: NODE_3_length_444554_cov_152_577850_364

80. L tryptophan reversible transport via proton symport (TRPt2r)
   H+ [extracellular space] + L-Tryptophan [extracellular space] → H+ [cytosol] + L-Tryptophan [cytosol]

81. Xylotriose ABC transport (XYL3abc)
   ATP [cytosol] + H2O [cytosol] + Xylotriose [extracellular space] → ADP [cytosol] + H+ [cytosol] + Phosphate [cytosol] + Xylotriose [cytosol]
   Genes: NODE_27_length_7620_cov_149_598568_3

82. Oligo-xylan ABC transport (XYLANabc)
   ATP [cytosol] + H2O [cytosol] + Xylan (4 backbone units, 1 glcur side chain) [extracellular space] → ADP [cytosol] + H+ [cytosol] + Phosphate [cytosol] + Xylan (4 backbone units, 1 glcur side chain) [cytosol]
   Genes: NODE_27_length_7620_cov_149_598568_3 or (NODE_11_length_102241_cov_141_220968_16 and NODE_11_length_102241_cov_141_220968_19)

83. Xylobiose ABC transport (XYLBabc)
   ATP [cytosol] + H2O [cytosol] + Xylobiose [extracellular space] → ADP [cytosol] + H+ [cytosol] + Phosphate [cytosol] + Xylobiose [cytosol]
   Genes: NODE_27_length_7620_cov_149_598568_3

84. D-xylose transport via ABC system (XYLabc)
   ATP [cytosol] + H2O [cytosol] + D-Xylose [extracellular space] → ADP [cytosol] + H+ [cytosol] + Phosphate [cytosol] + D-Xylose [cytosol]
   Genes: NODE_27_length_7620_cov_149_598568_3 or (NODE_11_length_102241_cov_141_220968_16 and NODE_11_length_102241_cov_141_220968_19) or (NODE_9_length_184793_cov_108_979623_39 and NODE_9_length_184793_cov_108_979623_41)

85. Acetoin transport via ABC system (ACTNabc)
   R Acetoin [extracellular space] + ATP [cytosol] + H2O [cytosol] → R Acetoin [cytosol] + ADP [cytosol] + H+ [cytosol] + Phosphate [cytosol]
   Genes: NODE_29_length_6044_cov_166_017262_2 and NODE_3_length_444554_cov_152_577850_4 and NODE_7_length_217986_cov_104_538344_52

86. Acetoin efflux  via ABC system (ACTNabc1)
   R Acetoin [cytosol] + ATP [cytosol] + H2O [cytosol] → R Acetoin [extracellular space] + ADP [cytosol] + H+ [cytosol] + Phosphate [cytosol]
   Genes: NODE_29_length_6044_cov_166_017262_2 and NODE_3_length_444554_cov_152_577850_4 and NODE_7_length_217986_cov_104_538344_52

87. Choline transport via ABC system (CHLabc)
   ATP [cytosol] + Choline [extracellular space] + H2O [cytosol] → ADP [cytosol] + Choline [cytosol] + H+ [cytosol] + Phosphate [cytosol]
   Genes: NODE_3_length_444554_cov_152_577850_110

88. T00114b (CHLabc_rev)
   ATP [cytosol] + Choline [cytosol] + H2O [cytosol] → ADP [cytosol] + Choline [extracellular space] + H+ [cytosol] + Phosphate [cytosol]

89. Citrate transport out via proton antiport (CITt3)
   Citrate [cytosol] + H+ [extracellular space] → Citrate [extracellular space] + H+ [cytosol]

90. Iron  III  dicitrate transport via ABC system (FEDCabc)
   ATP [cytosol] + 2 Citrate [extracellular space] + Iron (Fe3+) [extracellular space] + H2O [cytosol] → ADP [cytosol] + 2 Citrate [cytosol] + Iron (Fe3+) [cytosol] + H+ [cytosol] + Phosphate [cytosol]
   Genes: NODE_1_length_546875_cov_126_235881_244 or NODE_3_length_444554_cov_152_577850_28

91. Copper export via ATPase (Cut1), EC 3.6.3.4
   ATP [cytosol] + Copper [cytosol] + H2O [cytosol] → ADP [cytosol] + Copper [extracellular space] + H+ [cytosol] + Phosphate [cytosol]
   Genes: NODE_23_length_30057_cov_150_131254_12 or NODE_4_length_354103_cov_152_175837_4

92. Copper transport via ABC system (Cuabc), EC 3.6.3.4
   ATP [cytosol] + Copper [extracellular space] + H2O [cytosol] → ADP [cytosol] + Copper [cytosol] + H+ [cytosol] + Phosphate [cytosol]

93. D-ribose transport via ABC system (RIBabc), EC 3.6.3.17
   ATP [cytosol] + H2O [cytosol] + D-Ribose [extracellular space] → ADP [cytosol] + H+ [cytosol] + Phosphate [cytosol] + D-Ribose [cytosol]
   Genes: NODE_9_length_184793_cov_108_979623_39 or (NODE_6_length_220677_cov_180_328903_68 and NODE_9_length_184793_cov_108_979623_39) or (NODE_18_length_67007_cov_162_505304_9 and NODE_3_length_444554_cov_152_577850_164 and NODE_6_length_220677_cov_180_328903_68)

94. D ribose transport out via ABC system (RIBabc1)
   ATP [cytosol] + H2O [cytosol] + D-Ribose [cytosol] → ADP [cytosol] + H+ [cytosol] + Phosphate [cytosol] + D-Ribose [extracellular space]
   Genes: NODE_18_length_67007_cov_162_505304_9 and NODE_3_length_444554_cov_152_577850_164 and NODE_6_length_220677_cov_180_328903_68

95. Zinc transport out via antiport (ZN2t4)
   H+ [extracellular space] + Potassium [extracellular space] + Zinc [cytosol] → H+ [cytosol] + Potassium [cytosol] + Zinc [extracellular space]
   Genes: NODE_2_length_541724_cov_114_847661_2

96. Zinc transport via ABC system (ZNabc), EC 3.6.3.5
   ATP [cytosol] + H2O [cytosol] + Zinc [extracellular space] → ADP [cytosol] + H+ [cytosol] + Phosphate [cytosol] + Zinc [cytosol]
   Genes: NODE_3_length_444554_cov_152_577850_28 or NODE_5_length_231463_cov_126_097054_126 or (NODE_2_length_541724_cov_114_847661_399 and NODE_6_length_220677_cov_180_328903_76)

Genes: NODE_19_length_60685_cov_140_823769_30, NODE_19_length_60685_cov_140_823769_31, NODE_29_length_6044_cov_166_017262_2, NODE_3_length_444554_cov_152_577850_4, NODE_7_length_217986_cov_104_538344_52, NODE_4_length_354103_cov_152_175837_112, NODE_11_length_102241_cov_141_220968_83, NODE_25_length_16894_cov_155_571267_11, NODE_17_length_68392_cov_149_570929_20, NODE_13_length_81004_cov_128_208608_70, NODE_2_length_541724_cov_114_847661_2, NODE_12_length_99897_cov_164_472310_2, NODE_27_length_7620_cov_149_598568_1, NODE_27_length_7620_cov_149_598568_2, NODE_3_length_444554_cov_152_577850_110, NODE_3_length_444554_cov_152_577850_28, NODE_1_length_546875_cov_126_235881_114, NODE_4_length_354103_cov_152_175837_170, NODE_12_length_99897_cov_164_472310_27, NODE_2_length_541724_cov_114_847661_20, NODE_23_length_30057_cov_150_131254_12, NODE_4_length_354103_cov_152_175837_4, NODE_11_length_102241_cov_141_220968_17, NODE_11_length_102241_cov_141_220968_18, NODE_5_length_231463_cov_126_097054_104, NODE_9_length_184793_cov_108_979623_35, NODE_5_length_231463_cov_126_097054_139, NODE_7_length_217986_cov_104_538344_58, NODE_17_length_68392_cov_149_570929_6, NODE_17_length_68392_cov_149_570929_8, NODE_1_length_546875_cov_126_235881_244, NODE_11_length_102241_cov_141_220968_16, NODE_5_length_231463_cov_126_097054_102, NODE_3_length_444554_cov_152_577850_364, NODE_3_length_444554_cov_152_577850_365, NODE_4_length_354103_cov_152_175837_239, NODE_8_length_212778_cov_143_609913_43, NODE_8_length_212778_cov_143_609913_79, NODE_8_length_212778_cov_143_609913_80, NODE_8_length_212778_cov_143_609913_81, NODE_9_length_184793_cov_108_979623_152, NODE_9_length_184793_cov_108_979623_153, NODE_9_length_184793_cov_108_979623_154, NODE_9_length_184793_cov_108_979623_155, NODE_10_length_108236_cov_136_662710_41, NODE_1_length_546875_cov_126_235881_227, NODE_25_length_16894_cov_155_571267_10, NODE_1_length_546875_cov_126_235881_483, NODE_8_length_212778_cov_143_609913_142, NODE_8_length_212778_cov_143_609913_143, NODE_8_length_212778_cov_143_609913_144, NODE_3_length_444554_cov_152_577850_88, NODE_13_length_81004_cov_128_208608_45, NODE_6_length_220677_cov_180_328903_174, NODE_14_length_79874_cov_130_563555_43, NODE_14_length_79874_cov_130_563555_44, NODE_19_length_60685_cov_140_823769_29, NODE_2_length_541724_cov_114_847661_399, NODE_6_length_220677_cov_180_328903_76, NODE_17_length_68392_cov_149_570929_40, NODE_16_length_72722_cov_115_277899_39, NODE_16_length_72722_cov_115_277899_41, NODE_8_length_212778_cov_143_609913_102, NODE_8_length_212778_cov_143_609913_101, NODE_8_length_212778_cov_143_609913_103, NODE_9_length_184793_cov_108_979623_39, NODE_6_length_220677_cov_180_328903_68, NODE_18_length_67007_cov_162_505304_9, NODE_3_length_444554_cov_152_577850_164, NODE_12_length_99897_cov_164_472310_63, NODE_3_length_444554_cov_152_577850_285, NODE_1_length_546875_cov_126_235881_185, NODE_27_length_7620_cov_149_598568_3, NODE_11_length_102241_cov_141_220968_19, NODE_9_length_184793_cov_108_979623_41, NODE_5_length_231463_cov_126_097054_126